Lipoic acid metabolism in Pseudomonas putida KT2440
Subsystem of RA1 (SystemsBioinformatics/pub-data), a genome-scale metabolic model of Pseudomonas putida KT2440. It holds 4 reactions and 2 genes.

reaction | equation | compartment | EC | gene rule | PMID
R07766: octanoyl-[acp]:protein N6-octanoyltransferase | Octanoyl-[acp] + Apoprotein ⇌ Acyl-carrier protein + Protein N6-(octanoyl)lysine | system | 2.3.1.181 | PP_4801 | -
R07769: lipoyl-[acp]:protein N6-lipoyltransferase | Lipoyl-[acp] + Apoprotein ⇌ Acyl-carrier protein + Protein N6-(lipoyl)lysine | system | 2.3.1.181 | PP_4801 | -
R07767: protein N6-(octanoyl)lysine:sulfur sulfurtransferase | 2 S-Adenosyl-L-methionine + Protein N6-(octanoyl)lysine + 2 Sulfur donor ⇌ 2 L-Methionine + 2 5'-Deoxyadenosine + Protein N6-(lipoyl)lysine | system | 2.8.1.8 | PP_4800 | -
R07768: octanoyl-[acp]:sulfur sulfurtransferase | 2 S-Adenosyl-L-methionine + Octanoyl-[acp] + 2 Sulfur donor ⇌ 2 L-Methionine + 2 5'-Deoxyadenosine + Lipoyl-[acp] | system | 2.8.1.8 | PP_4800 | -